Lactobacillus plantarum subsp. plantarum NC8 (Tjmoutinho/Lactobacillus): Cysteine and methionine metabolism
Organism: Lactiplantibacillus plantarum subsp. plantarum NC8
18 reactions and 18 genes.
The model file names no subsystems; reactions are grouped by the subsystem or pathway that their identifiers have in BiGG, VMH, KEGG or MetaCyc, so a group may be only a fragment of its pathway.

1. acetyl-CoA:L-serine O-acetyltransferase, EC 2.3.1.30
   Acetyl-CoA + L-Serine -> CoA + O-Acetyl-L-serine  (cytosol)
   Genes: 1036177_._3_._peg_._822

2. Methylthioadenosine methylthioribohydrolase, EC 3.2.2.16, 3.2.2.9
   H2O + 5-Methylthioadenosine <-> Adenine + 5-Methylthio-D-ribose  (cytosol)
   Genes: 1036177_._3_._peg_._2488 and 1036177_._3_._peg_._2488

3. S-Adenosyl-L-homocysteine homocysteinylribohydrolase, EC 3.2.2.9
   H2O + S-Adenosyl-homocysteine <-> Adenine + S-Ribosylhomocysteine  (cytosol)
   Genes: 1036177_._3_._peg_._2488 and 1036177_._3_._peg_._2488

4. L-Cysteine hydrogen-sulfide-lyase (deaminating; pyruvate-forming), EC 4.1.99.1, 4.4.1.1, 4.4.1.28
   H2O + L-Cysteine -> NH3 + Pyruvate + H+ + H2S  (cytosol)
   Genes: 1036177_._3_._peg_._823

5. O4-succinyl-L-homoserine:hydrogen sulfide S-(3-amino-3-carboxypropyl)transferase, EC 2.5.1.-, 2.5.1.48
   H2S + O-Succinyl-L-homoserine -> Succinate + Homocysteine  (cytosol)
   Genes: 1036177_._3_._peg_._2721

6. S-Adenosyl-L-methionine:L-homocysteine S-methyltransferase, EC 2.1.1.10
   S-Adenosyl-L-methionine + Homocysteine -> S-Adenosyl-homocysteine + L-Methionine + H+  (cytosol)
   Genes: 1036177_._3_._peg_._1712

7. S-Adenosyl-L-homocysteine hydrolase, EC 3.3.1.1
   H2O + S-Adenosyl-homocysteine <-> Homocysteine + Adenosine  (cytosol)
   Genes: 1036177_._3_._peg_._1994

8. 5-Methyltetrahydropteroyltri-L-glutamate:L-homocysteine S-methyltransferase, EC 2.1.1.14
   Homocysteine + 5-Methyltetrahydropteroyltri-L-glutamate <-> L-Methionine + Tetrahydropteroyltri-L-glutamate  (cytosol)
   Genes: 1036177_._3_._peg_._1765 or 1036177_._3_._peg_._2160

9. ATP:L-methionine S-adenosyltransferase, EC 2.5.1.6
   H2O + ATP + L-Methionine -> Phosphate + PPi + S-Adenosyl-L-methionine + H+  (cytosol)
   Genes: 1036177_._3_._peg_._1715

10. 2-keto-4-methylthiobutyrate transamination, EC 2.6.1.5, 2.6.1.57
   L-Glutamate + 4-methylthio 2-oxobutyrate <-> 2-Oxoglutarate + L-Methionine  (cytosol)
   Genes: 1036177_._3_._peg_._905

11. 5-Methyltetrahydrofolate:L-homocysteine S-methyltransferase, EC 2.1.1.13
   Homocysteine + 5-Methyltetrahydrofolate -> L-Methionine + Tetrahydrofolate  (cytosol)

12. O-acetyl-L-homoserine:hydrogen sulfide S-(3-amino-3-carboxypropyl)transferase, EC 2.5.1.49, 4.2.99.10
   H2S + O-Acetyl-L-homoserine -> Acetate + Homocysteine  (cytosol)
   Genes: 1036177_._3_._peg_._2721

13. O-Acetyl-L-homoserine succinate-lyase (adding cysteine), EC 2.5.1.48
   L-Cysteine + O-Acetyl-L-homoserine <-> Acetate + H+ + Cystathionine  (cytosol)
   Genes: 1036177_._3_._peg_._2793

14. Acetyl-CoA:L-homoserine O-acetyltransferase, EC 2.3.1.31
   Acetyl-CoA + L-Homoserine -> CoA + O-Acetyl-L-homoserine  (cytosol)
   Genes: 1036177_._3_._peg_._1059

15. O-acetyl-L-homoserine acetate-lyase (L-homocysteine forming)
   H2S2O3 + O-Acetyl-L-homoserine + trdrd -> Acetate + H+ + Sulfite + Homocysteine + trdox  (cytosol)
   Genes: 1036177_._3_._peg_._2721

16. 3-Mercaptolactate:NAD+ oxidoreductase, EC 1.1.1.27
   NAD + 3-Mercaptolactate <-> NADH + H+ + Mercaptopyruvate  (cytosol)
   Genes: 1036177_._3_._peg_._1067 or 1036177_._3_._peg_._1549 or 1036177_._3_._peg_._1669 or 1036177_._3_._peg_._2639 or 1036177_._3_._peg_._914

17. Succinyl-CoA:L-homoserine O-succinyltransferase, EC 2.3.1.46
   Succinyl-CoA + L-Homoserine -> CoA + O-Succinyl-L-homoserine  (cytosol)
   Genes: 1036177_._3_._peg_._2722

18. O-Succinyl-L-homoserine succinate-lyase (deaminating; 2-oxobutanoate-forming), EC 2.5.1.48, 4.3.1.-
   H2O + O-Succinyl-L-homoserine -> NH3 + Succinate + H+ + 2-Oxobutyrate  (cytosol)
   Genes: 1036177_._3_._peg_._2793